One subsystem of AGORA2 Salmonella enterica subsp enterica serovar Newport str JS09102, a genome-scale metabolic model of Salmonella enterica subsp enterica serovar Newport str JS09102, version 2.01: 15 reactions and 22 genes.

1. 4-amino-5-hydroxymethyl-2-methylpyrimidine synthetase
   5-amino-1-(5-phospho-D-ribosyl)imidazole + Water → 4-Amino-5-hydroxymethyl-2-methylpyrimidine + glycolaldehyde + 0.5 O2 + hydrogenphosphate  (cytosol)
   Genes: G209_RS49850

2. hydroxymethylpyrimidine kinase (ATP), EC 2.7.1.49
   4-Amino-5-hydroxymethyl-2-methylpyrimidine + ATP → 4-Amino-2-methyl-5-phosphomethylpyrimidine + ADP + proton  (cytosol)
   Genes: G209_RS44940

3. phosphomethylpyrimidine kinase, EC 2.7.4.7
   4-Amino-2-methyl-5-phosphomethylpyrimidine + ATP → 2-Methyl-4-amino-5-hydroxymethylpyrimidine diphosphate + ADP  (cytosol)
   Genes: 1275976.3.3948_18.peg

4. thiamine-phosphate diphosphorylase, EC 2.5.1.3
   2-Methyl-4-amino-5-hydroxymethylpyrimidine diphosphate + 4-Methyl-5-(2-phosphoethyl)-thiazole + proton → Diphosphate + Thiamin monophosphate  (cytosol)
   Genes: G209_RS49845

5. Thiamin Phosphatase, EC 3.1.3.1, 3.1.3.100, 3.1.3.2
   Water + Thiamin monophosphate → hydrogenphosphate + Thiamin  (cytosol)
   Genes: WP_000830106.1

6. thiamine kinase, EC 2.7.1.89
   ATP + Thiamin → ADP + proton + Thiamin monophosphate  (cytosol)
   Genes: WP_001257342.1 or G209_RS28210

7. thiamine-phosphate kinase, EC 2.7.4.16
   ATP + Thiamin monophosphate → ADP + Thiamine diphosphate  (cytosol)
   Genes: WP_000742082.1 or G209_RS41795

8. Thiamine-phosphate diphosphorylase
   2-Methyl-4-amino-5-hydroxymethylpyrimidine diphosphate + 4-Methyl-5-[2-(phosphonooxy)ethyl]-1,3-thiazole-2-carboxylate + 2 proton ⇌ Carbon dioxide + Diphosphate + Thiamin monophosphate  (cytosol)
   Genes: 1275976.3.4976_5.peg

9. thiaminase, EC 3.5.99.2
   Water + Thiamin → 4-Amino-5-hydroxymethyl-2-methylpyrimidine + 4-Methyl-5-(2-hydroxyethyl)-thiazole + proton  (cytosol)
   Genes: WP_001237059.1 or G209_RS44265

10. hydroxyethylthiazole kinase, EC 2.7.1.50
   4-Methyl-5-(2-hydroxyethyl)-thiazole + ATP → 4-Methyl-5-(2-phosphoethyl)-thiazole + ADP + proton  (cytosol)
   Genes: WP_001749140.1 or G209_RS44935

11. 4-amino-2-methyl-5-phosphomethylpyrimidine synthetase
   5-amino-1-(5-phospho-D-ribosyl)imidazole + Water + Nicotinamide adenine dinucleotide → 4-Amino-2-methyl-5-phosphomethylpyrimidine + 2 Formate + 3 proton + Nicotinamide adenine dinucleotide - reduced  (cytosol)

12. 4-amino-2-methyl-5-phosphomethylpyrimidine synthetase
   5-amino-1-(5-phospho-D-ribosyl)imidazole + S-Adenosyl-L-methionine → 4-Amino-2-methyl-5-phosphomethylpyrimidine + carbon monoxide + 5-Deoxyadenosine + Formate + 2 proton + L-methionine  (cytosol)
   Genes: 1275976.3.4977_16.peg

13. tRNA uracil 4-sulfurtransferase
   Adenylyl-[ThiS protein] + S-sulfanylcysteine-[IscS protein] + Nicotinamide adenine dinucleotide phosphate - reduced ⇌ AMP + HS-[IscS protein] + Nicotinamide adenine dinucleotide phosphate + Thiocarboxy-[ThiS protein]  (cytosol)
   Genes: 1275976.3.3295_21.peg

14. Thiazole synthase
   1-deoxy-D-xylulose 5-phosphate + Iminoglycine + Thiocarboxy-[ThiS protein] ⇌ 2-[(2R,5Z)-2-Carboxy-4-methylthiazol-5(2H)-ylidene]ethyl phosphate + 2 Water + proton + [ThiS protein]  (cytosol)
   Genes: 1275976.3.4973.peg

15. thiazole phosphate synthesis
   ATP + L-cysteine + 1-deoxy-D-xylulose 5-phosphate + L-tyrosine → 4-Hydroxy-benzyl alcohol + 4-Methyl-5-(2-phosphoethyl)-thiazole + L-alanine + AMP + Carbon dioxide + Water + proton + Diphosphate  (cytosol)
   Genes: (WP_001166830.1 or G209_RS49835) and G209_RS49830 and unknown gene and WP_000143859.1 and unknown gene and G209_RS49840

Subsystem: Thiamine metabolism